TBhypo2152Balanced (celawson87/reverseEcology): De Novo Pyrimidine Synthesis|YgfZ
Organism: an organism or community that the file does not name
4 reactions and 3 genes.

reaction | equation | compartment | EC | gene rule | PMID
rxn01360: (S)-Dihydroorotate:oxygen oxidoreductase | O2 + S-Dihydroorotate -> H2O2 + Orotate | cytoplasm | 1.3.3.1, 1.3.99.11 | kb|g.234891.CDS.542 and kb|g.234891.CDS.541 | -
rxn08335: dihydoorotic acid dehydrogenase (quinone8) | Ubiquinone-8 + S-Dihydroorotate -> Ubiquinol-8 + Orotate | cytoplasm | 1.3.3.1 | kb|g.234891.CDS.542 and kb|g.234891.CDS.541 | -
rxn01362: Orotidine-5'-phosphate:pyrophosphate phosphoribosyltransferase | PPi + Orotidylic acid -> PRPP + Orotate | cytoplasm | 2.4.2.10 | kb|g.234891.CDS.863 | -
rxn08336: dihydroorotic acid (menaquinone-8) | Menaquinone 8 + S-Dihydroorotate -> Menaquinol 8 + Orotate | cytoplasm | 1.3.3.1 | kb|g.234891.CDS.542 and kb|g.234891.CDS.541 | -

Genes: kb|g.234891.CDS.542, kb|g.234891.CDS.541, kb|g.234891.CDS.863